Sulfur cycle - Salinirubellus salinus
KEGG pathway ssai01320
Organism: Salinirubellus salinus (Prokaryotes > Archaea > Methanobacteriota > Salinirubellus)
Projected from a reference pathway through KEGG orthologs, so not all of it need apply to this organism.
Class: Pathway map

[Reactions]
3'-Phosphoadenylyl sulfate => Sulfite. Thioredoxin + 3'-Phosphoadenylyl sulfate <=> Thioredoxin disulfide + Sulfite + Adenosine 3',5'-bisphosphate (R02021, EC 1.8.4.8). Catalysed by phosphoadenosine phosphosulfate reductase: N0B31_03330, N0B31_03340.
Hydrogen sulfide => L-Cysteine. O-Acetyl-L-serine + Hydrogen sulfide <=> L-Cysteine + Acetate (R00897, EC 2.5.1.47). Catalysed by cysteine synthase: N0B31_07010.

[Other genes on the map]
N0B31_03935: thiosulfate dehydrogenase (quinone) large subunit [K16937; EC 1.8.5.2]
N0B31_03940: thiosulfate dehydrogenase (quinone) large subunit [K16937; EC 1.8.5.2]
N0B31_05860: thiosulfate dehydrogenase (quinone) large subunit [K16937; EC 1.8.5.2]
N0B31_14735: thiosulfate dehydrogenase (quinone) large subunit [K16937; EC 1.8.5.2]

[Modules complete in this genome]
Cysteine biosynthesis, serine => cysteine (M00021)
